106588.0 (lanl/friendlyNets): Glyoxylate and dicarboxylate metabolism
Organism: Pseudoflavonifractor capillosus
6 reactions and 7 genes.
The model file names no subsystems; reactions are grouped by the subsystem or pathway that their identifiers have in BiGG, VMH, KEGG or MetaCyc, so a group may be only a fragment of its pathway.

1. (3R)-3-Hydroxybutanoyl-CoA hydro-lyase (rxn02168_c0), EC 4.2.1.55
   (R)-3-Hydroxybutanoyl-CoA ⇌ Crotonyl-CoA + H2O  (cytosol)
   Genes: MBM6681181.1

2. (R)-Glycerate:NAD+ oxidoreductase (rxn01280_c0), EC 1.1.1.60
   Glycerate + NAD ⇌ Tartronate semialdehyde + NADH + H+  (cytosol)
   Genes: MBM6679949.1

3. (R)-Glycerate:NADP+ oxidoreductase (rxn01281_c0), EC 1.1.1.60
   NADP + Glycerate ⇌ NADPH + H+ + Tartronate semialdehyde  (cytosol)
   Genes: MBM6679949.1

4. (R,R)-tartrate hydro-lyase (oxaloacetate-forming) (rxn00245_c0), EC 4.2.1.32
   Tartrate → H2O + Oxaloacetate  (cytosol)
   Genes: MBM6680050.1 or MBM6680049.1

5. 4-hydroxy-2-oxoglutarate glyoxylate-lyase (pyruvate-forming) (rxn00328_c0), EC 4.1.3.16, 4.1.3.42
   4-Hydroxy-2-oxoglutarate ⇌ Pyruvate + Glyoxalate  (cytosol)
   Genes: MBM6679853.1 and MBM6679853.1

6. 2-Phosphoglycolate phosphohydrolase (rxn00980_c0), EC 3.1.3.18
   2-Phosphoglycolate + H2O → Glycolate + Phosphate  (cytosol)
   Genes: MBM6680316.1 or MBM6681151.1